One subsystem of KBase model GCF_000008765.1, a genome-scale metabolic model of Clostridium acetobutylicum ATCC 824: 4 reactions and 4 genes.
The model file names no subsystems; reactions are grouped by the subsystem or pathway that their identifiers have in BiGG, VMH, KEGG or MetaCyc, so a group may be only a fragment of its pathway.

- NAD + Isocitrate => NADH + CO2 + 2-Oxoglutarate in the cytosol. Isocitrate:NAD+ oxidoreductase (decarboxylating) (EC 1.1.1.286, 1.1.1.41), encoded by CA_C0972.
- L-Malate <=> H2O + Fumarate in the cytosol. (S)-malate hydro-lyase (fumarate-forming) (EC 4.2.1.2), encoded by CA_C3091 and CA_C3090.
- Isocitrate <=> H2O + cis-Aconitate in the cytosol. isocitrate hydro-lyase (cis-aconitate-forming) (EC 4.2.1.3), encoded by CA_C0971.
- Citrate <=> H2O + cis-Aconitate in the cytosol. citrate hydro-lyase (cis-aconitate-forming) (EC 4.2.1.3, 4.2.1.4), encoded by CA_C0971.

Genes: CA_C0972, CA_C3091, CA_C3090, CA_C0971

Subsystem: Citrate cycle (TCA cycle)